A KEGG organism pathway
Organism: Taylorella equigenitalis MCE9 (Prokaryotes > Bacteria > Betaproteobacteria > Taylorella)
The steps and any description are KEGG's general ones. This genome's genes are matched to them by orthology.
Only part of this genome's gene assignments is listed here.

[Genes]
  TEQUI_1024: Isocitrate dehydrogenase [NADP] [K00031; EC 1.1.1.42]
  TEQUI_0317: Catalase [K03781; EC 1.11.1.6]
  TEQUI_1375: Superoxide dismutase (Fe) [K04564; EC 1.15.1.1]

This pathway is Peroxisome - Taylorella equigenitalis MCE9.
KEGG pathway teq04146
Class: Cellular Processes > Transport and catabolism
